One subsystem of AGORA2 Bacillus cereus BAG2O 1, a genome-scale metabolic model of Bacillus cereus BAG2O 1, version 2.01: 4 reactions and 9 genes.

reaction | equation | compartment | EC | gene rule | PMID
Propanoyl Coenzyme A C-Acyltransferase cytosolic | 3a,7a-Dihydroxy-5b-24-oxocholestanoyl-CoA + Coenzyme A → chenodeoxycholoyl coenzyme a + Propanoyl-CoA | cytosol | - | WP_016082012.1 | -
24-Hydroxycholesterol 7Alpha-Hydroxylase | proton + Nicotinamide adenine dinucleotide phosphate - reduced + O2 + (24S)-24-hydroxycholesterol → Water + Nicotinamide adenine dinucleotide phosphate + (24S)-7alpha,24-dihydroxycholesterol | cytosol | 1.14.13.99 | WP_016079647.1 | -
Palmitoyl Coenzyme A Hydrolase | choloyl-CoA(4-) + Water → Cholate + Coenzyme A + proton | cytosol | - | ICO_RS10805 | -
Alcohol Dehydrogenase Bile Acid Biosynthesis | Nicotinamide adenine dinucleotide + 5beta-cholestane-3alpha,7alpha,26-triol ⇌ proton + Nicotinamide adenine dinucleotide - reduced + 3alpha,7alpha-dihydroxy-5beta-cholestan-26-al | cytosol | - | ICO_RS29940 or ICO_RS20980 or ICO_RS10455 or WP_016081417.1 or ICO_RS12490 or WP_016082760.1 | -

Subsystem: Bile acid synthesis